Fatty acid elongation in Alteromonas macleodii ATCC 27126
Subsystem of Path2Models BMID000000142346, a genome-scale metabolic model of Alteromonas macleodii ATCC 27126. It holds 20 reactions and 12 genes.
The model assigns no subsystems; reactions are grouped by the KEGG pathway of their KEGG reaction, so a group may be only a fragment of its pathway. Arrows are two-way because the pipeline did not curate directions.

reaction | equation | compartment | EC | gene rule | PMID
MNXR343_i: butanoyl-CoA:acetyl-CoA C-butanoyltransferase | CoA + 3-oxohexanoyl-CoA <=> acetyl-CoA(4-) + butanoyl-CoA | intracellular | 2.3.1.155, 2.3.1.16, 2.3.1.9 | MASE_07645 or MASE_08000 | -
MNXR2901_i: (S)-hydroxyhexanoyl-CoA:NAD+ oxidoreductase | H(+) + NADH(2-) + 3-oxohexanoyl-CoA <=> (S)-3-hydroxyhexanoyl-CoA + NAD(+) | intracellular | 1.1.1.211, 1.1.1.35 | MASE_02315 or MASE_05800 or MASE_07995 | -
MNXR1866_i: (S)-Hydroxyhexanoyl-CoA hydro-lyase | H2O + trans-hex-2-enoyl-CoA <=> (S)-3-hydroxyhexanoyl-CoA | intracellular | 4.2.1.-, 4.2.1.17, 4.2.1.74 | MASE_02315 or MASE_05800 or MASE_11880 or MASE_13405 | -
MNXR2902_i: (S)-hydroxyoctanoyl-CoA:NAD+ oxidoreductase | H(+) + NADH(2-) + 3-oxooctanoyl-CoA <=> (S)-3-hydroxyoctanoyl-CoA + NAD(+) | intracellular | 1.1.1.211, 1.1.1.35 | MASE_02315 or MASE_05800 or MASE_07995 | -
MNXR1867_i: (S)-Hydroxyoctanoyl-CoA hydro-lyase | H2O + trans-oct-2-enoyl-CoA <=> (S)-3-hydroxyoctanoyl-CoA | intracellular | 4.2.1.17, 4.2.1.74 | MASE_02315 or MASE_05800 or MASE_11880 or MASE_13405 | -
MNXR2903_i: (S)-hydroxydecanoyl-CoA:NAD+ oxidoreductase | H(+) + NADH(2-) + 3-oxodecanoyl-CoA <=> (S)-3-hydroxydecanoyl-CoA + NAD(+) | intracellular | 1.1.1.211, 1.1.1.35 | MASE_02315 or MASE_05800 or MASE_07995 | -
MNXR1868_i: (S)-Hydroxydecanoyl-CoA hydro-lyase | H2O + trans-dec-2-enoyl-CoA <=> (S)-3-hydroxydecanoyl-CoA | intracellular | 4.2.1.17, 4.2.1.74 | MASE_02315 or MASE_05800 or MASE_11880 or MASE_13405 | -
MNXR2904_i: (S)-3-hydroxydodecanoyl-CoA:NAD+ oxidoreductase | H(+) + NADH(2-) + 3-oxolauroyl-CoA <=> (S)-3-hydroxylauroyl-CoA + NAD(+) | intracellular | 1.1.1.211, 1.1.1.35 | MASE_02315 or MASE_05800 or MASE_07995 | -
MNXR1869_i: (S)-3-Hydroxydodecanoyl-CoA hydro-lyase | H2O + trans-dodec-2-enoyl-CoA(4-) <=> (S)-3-hydroxylauroyl-CoA | intracellular | 4.2.1.17, 4.2.1.74 | MASE_02315 or MASE_05800 or MASE_11880 or MASE_13405 | -
MNXR2905_i: (S)-3-Hydroxytetradecanoyl-CoA:NAD+ oxidoreductase | H(+) + NADH(2-) + 3-oxotetradecanoyl-CoA <=> (S)-3-hydroxytetradecanoyl-CoA + NAD(+) | intracellular | 1.1.1.211, 1.1.1.35 | MASE_02315 or MASE_05800 or MASE_07995 | -
MNXR1870_i: (S)-3-Hydroxytetradecanoyl-CoA hydro-lyase | H2O + trans-tetradec-2-enoyl-CoA <=> (S)-3-hydroxytetradecanoyl-CoA | intracellular | 4.2.1.17, 4.2.1.74 | MASE_02315 or MASE_05800 or MASE_11880 or MASE_13405 | -
MNXR2906_i: (S)-3-Hydroxyhexadecanoyl-CoA:NAD+ oxidoreductase | H(+) + NADH(2-) + 3-oxopalmitoyl-CoA(4-) <=> NAD(+) + (S)-3-hydroxypalmitoyl-CoA | intracellular | 1.1.1.211, 1.1.1.35 | MASE_02315 or MASE_05800 or MASE_07995 | -
MNXR1871_i: (S)-3-Hydroxyhexadecanoyl-CoA hydro-lyase | H2O + (E)-hexadec-2-enoyl-CoA <=> (S)-3-hydroxypalmitoyl-CoA | intracellular | 4.2.1.17, 4.2.1.74 | MASE_02315 or MASE_05800 or MASE_11880 or MASE_13405 | -
MNXR14765_i: hexadecanoyl-CoA:NADP+ trans-2-oxidoreductase | H(+) + (E)-hexadec-2-enoyl-CoA + NADPH <=> NADP(+) + palmitoyl-CoA | intracellular | 1.3.1.38, 1.3.1.8 | MASE_10260 | -
MNXR15513_i: trans-Tetradec-2-enoyl-CoA reductase | H(+) + NADPH + trans-tetradec-2-enoyl-CoA <=> myristoyl-CoA(4-) + NADP(+) | intracellular | 1.3.1.38, 1.3.1.8 | MASE_10260 | -
MNXR15466_i: trans-Dodec-2-enoyl-CoA reductase | H(+) + NADPH + trans-dodec-2-enoyl-CoA(4-) <=> lauroyl-CoA(4-) + NADP(+) | intracellular | 1.3.1.38, 1.3.1.8 | MASE_10260 | -
MNXR15771_i: trans-Dec-2-enoyl-CoA reductase | H(+) + trans-dec-2-enoyl-CoA + NADPH <=> decanoyl-CoA + NADP(+) | intracellular | 1.3.1.38, 1.3.1.8 | MASE_10260 | -
MNXR11079_i: trans-Oct-2-enoyl-CoA reductase | H(+) + NADPH + trans-oct-2-enoyl-CoA <=> octanoyl-CoA(4-) + NADP(+) | intracellular | 1.3.1.38, 1.3.1.8 | MASE_10260 | -
MNXR11078_i: trans-Hex-2-enoyl-CoA reductase | H(+) + NADPH + trans-hex-2-enoyl-CoA <=> NADP(+) + hexanoyl-CoA | intracellular | 1.3.1.38, 1.3.1.8 | MASE_10260 | -
MNXR1988_i: Palmitoyl-CoA hydrolase | H2O + palmitoyl-CoA <=> H(+) + palmitate + CoA | intracellular | 3.1.2.2, 3.1.2.22 | MASE_09555 or MASE_06400 or MASE_03100 or MASE_11985 | -

Genes: MASE_07645, MASE_08000, MASE_02315, MASE_05800, MASE_07995, MASE_11880, MASE_13405, MASE_09555, MASE_06400, MASE_03100, MASE_11985, MASE_10260